One subsystem of Diaphorobacter-nitroreducens (paromita98/RECONSTRUCTION-OF-GENOME-SCALE-METABOLIC-MODEL), a genome-scale metabolic model of Diaphorobacter nitroreducens: 7 reactions and 8 genes.

1. pyruvate:NAD+ 2-oxidoreductase (CoA-acetylating), EC 1.2.4.1
   Pyruvate + NAD + CoA → CO2 + NADH + Acetyl-CoA  (cytosol)
   Genes: NZ_CP016278_1_1287233_1285767 or NZ_CP016278_1_1292000_1289346 or NZ_CP016278_1_591230_593797 or NZ_CP016278_1_881072_882325 or NZ_CP016278_1_882418_883842

2. glycine synthase, EC 1.4.4.2
   NAD + Glycine + Tetrahydrofolate → CO2 + NH3 + NADH + 5-10-Methylenetetrahydrofolate  (cytosol)
   Genes: NZ_CP016278_1_1192487_1195360 or NZ_CP016278_1_1190816_1191901 or NZ_CP016278_1_1287233_1285767 or NZ_CP016278_1_882418_883842

3. Dihydrolipoamide:NAD+ oxidoreductase, EC 1.8.1.4, 1.6.4.3
   NAD + Dihydrolipoamide ⇌ H+ + NADH + Lipoamide  (cytosol)
   Genes: NZ_CP016278_1_1287233_1285767 or NZ_CP016278_1_882418_883842

4. 2-oxoadipate dehydrogenase complex, EC 1.2.4.2
   H+ + NAD + CoA + 2-Oxoadipate → CO2 + NADH + Glutaryl-CoA  (cytosol)
   Genes: NZ_CP016278_1_878150_880981 or NZ_CP016278_1_1287233_1285767 or NZ_CP016278_1_881072_882325 or NZ_CP016278_1_882418_883842

5. dihydrolipoylprotein:NAD+ oxidoreductase, EC 1.8.1.4, 1.6.4.3
   NAD + Dihydrolipolprotein ⇌ H+ + NADH + Lipoylprotein  (cytosol)
   Genes: NZ_CP016278_1_1287233_1285767 or NZ_CP016278_1_882418_883842

6. 2-Oxoglutarate dehydrogenase complex, EC 1.2.4.2
   NAD + 2-Oxoglutarate + CoA → CO2 + NADH + Succinyl-CoA  (cytosol)
   Genes: NZ_CP016278_1_878150_880981 or NZ_CP016278_1_1287233_1285767 or NZ_CP016278_1_881072_882325 or NZ_CP016278_1_882418_883842

7. enzyme N6-(dihydrolipoyl)lysine:NAD+ oxidoreductase, EC 1.8.1.4, 1.6.4.3
   NAD + Dihydrolipoamide-E ⇌ H+ + NADH + Enzyme N6-(lipoyl)lysine  (cytosol)
   Genes: NZ_CP016278_1_1287233_1285767 or NZ_CP016278_1_882418_883842

Genes: NZ_CP016278_1_1287233_1285767, NZ_CP016278_1_1292000_1289346, NZ_CP016278_1_591230_593797, NZ_CP016278_1_881072_882325, NZ_CP016278_1_882418_883842, NZ_CP016278_1_1192487_1195360, NZ_CP016278_1_1190816_1191901, NZ_CP016278_1_878150_880981

Subsystem: 2-oxoisovalerate decarboxylation to isobutanoyl-CoA